One subsystem of Streptomyces_coelicolor_A3(2)_SEED_model (yw595/SEED), a genome-scale metabolic model of Streptomyces coelicolor A3(2): 6 reactions and 5 genes.

1. glycine oxidase, EC 1.4.3.19
   Glycine => 3 H+ + Iminoglycine  (cytosol)
   Genes: peg.2073

2. 4-amino-5-hydroxymethyl-2-methylpyrimidine synthetase
   H2O + AIR <=> 0.5 O2 + Phosphate + 2 H+ + Glycolaldehyde + Toxopyrimidine  (cytosol)
   Genes: peg.3885

3. ATP:4-amino-5-hydroxymethyl-2-methylpyrimidine 5-phosphotransferase, EC 2.7.1.49
   ATP + Toxopyrimidine <=> ADP + 4-Amino-5-phosphomethyl-2-methylpyrimidine  (cytosol)
   Genes: peg.5516

4. ATP:4-amino-2-methyl-5-phosphomethylpyrimidine phosphotransferase, EC 2.7.4.7
   ATP + 4-Amino-5-phosphomethyl-2-methylpyrimidine <=> ADP + 4-Amino-2-methyl-5-diphosphomethylpyrimidine  (cytosol)
   Genes: peg.5516

5. 2-Methyl-4-amino-5-hydroxymethylpyrimidine-diphosphate:4-methyl-5-, EC 2.5.1.3
   H+ + 4-Methyl-5--2-phosphoethyl-thiazole + 4-Amino-2-methyl-5-diphosphomethylpyrimidine <=> PPi + Thiamine phosphate  (cytosol)
   Genes: peg.2070

6. ATP:thiamin-phosphate phosphotransferase, EC 2.7.4.16
   ATP + Thiamine phosphate <=> ADP + TPP  (cytosol)
   Genes: peg.5515

Genes: peg.2073, peg.3885, peg.5516, peg.5515, peg.2070

Subsystem: Thiamin biosynthesis